Path2Models BMID000000140668: Lipoic acid metabolism
Organism: Arthrobacter aurescens (strain TC1)
6 reactions and 5 genes.
The model assigns no subsystems; reactions are grouped by the KEGG pathway of their KEGG reaction, so a group may be only a fragment of its pathway. Arrows are two-way because the pipeline did not curate directions.

reaction | equation | compartment | EC | gene rule | PMID
R07771 | AMP + a [lipoyl-carrier protein] N6-lipoyl-L-lysine <=> lipoyl-AMP(1-) + apoprotein | intracellular | 2.7.7.63 | AAur_2129 | -
ATP:lipoate adenylyltransferase | H(+) + lipoate + ATP <=> diphosphate(3-) + lipoyl-AMP(1-) | intracellular | 2.7.7.63 | AAur_2129 or MetaCyc_GI59_2129_MONOMER | -
lipoyl-[acp]:protein N6-lipoyltransferase | holo-[acyl-carrier protein] + a [lipoyl-carrier protein] N6-lipoyl-L-lysine <=> Lipoyl-[acp] + apoprotein | intracellular | 2.3.1.181 | AAur_1748 | -
octanoyl-[acp]:sulfur sulfurtransferase | 2 5'-deoxyadenosine + 2 L-methionine zwitterion + Lipoyl-[acp] <=> 2 S-adenosyl-L-methionine + 2 a sulfur acceptor + octanoyl-[acyl-carrier protein] | intracellular | 2.8.1.8 | AAur_1747 or AAur_4002 | -
protein N6-(octanoyl)lysine:sulfur sulfurtransferase | 2 5'-deoxyadenosine + 2 L-methionine zwitterion + a [lipoyl-carrier protein] N6-lipoyl-L-lysine <=> 2 S-adenosyl-L-methionine + Protein N6-(octanoyl)lysine + 2 a sulfur acceptor | intracellular | 2.8.1.8 | AAur_1747 or AAur_4002 | -
octanoyl-[acp]:protein N6-octanoyltransferase | apoprotein + octanoyl-[acyl-carrier protein] <=> Protein N6-(octanoyl)lysine + holo-[acyl-carrier protein] | intracellular | 2.3.1.181 | AAur_1748 | -